1496.2021.PATRIC.KEGGprot.bhi (csbl/cdifficile_diet_interactions): Fatty Acid Degradation
Organism: an organism or community that the file does not name
8 reactions and 17 genes.
The model file names no subsystems; reactions are grouped by the subsystem or pathway that their identifiers have in BiGG, VMH, KEGG or MetaCyc, so a group may be only a fragment of its pathway.
The model names genes by KEGG entries, such as pdc:CDIF630_03291. These are probably homologs, not this organism's own genes.

- 1-Alcohol + NAD ⇌ RCHO + NADH + H+ in the cytosol. primary_alcohol:NAD+ oxidoreductase (EC 1.1.1.1, 1.1.1.71), encoded by pdc:CDIF630_03291 or pdc:CDIF630_03250 or pfu:PF0075 or cdf:CD630_03340 or toc:Toce_0214.
- H2O + NAD + RCHO ⇌ Fatty acid + NADH + 2 H+ in the cytosol. Aldehyde:NAD+ oxidoreductase (EC 1.2.1.3, 1.2.1.5), encoded by cdf:CD630_22060.
- 2 Acetyl-CoA ⇌ CoA + Acetoacetyl-CoA in the cytosol. Acetyl-Coa C-Acyltransferase, Putative / 3-Ketoacyl-Coa Thiolase, Putative (EC 2.3.1.9), encoded by cdf:CD630_29700 or cdf:CD630_10590 or cdf:CD630_26760.
- FAD + Butyryl-CoA ⇌ Crotonyl-CoA + FADH2 in the cytosol. Butanoyl-CoA:oxygen 2-oxidoreductase (EC 1.3.3.6, 1.3.8.1, 1.3.99.-), encoded by cdf:CD630_10540 or psyt:DSAG12_01122 or fnu:FN1424 or ctc:CTC_01387 or acac:EYQ97_00785 or nth:Nther_1881.
- H2O + Crotonyl-CoA ⇌ (S)-3-Hydroxybutyryl-CoA in the cytosol. Probable Enoyl-Coa Hydratase/Isomerase (EC 4.2.1.-, 4.2.1.17, 4.2.1.55), encoded by pdc:CDIF630_00919 or cdf:CD630_10570.
- (2E)-Dodecenoyl-CoA + FADH2 → Lauroyl-CoA + FAD in the cytosol. Lauroyl-CoA:(acceptor) 2,3-oxidoreductase (EC 1.3.3.6, 1.3.99.-, 1.3.99.13), encoded by psyt:DSAG12_01122.
- (2E)-Octenoyl-CoA + FADH2 → Octanoyl-CoA + FAD in the cytosol. Octanoyl-CoA:oxygen 2-oxidoreductase (EC 1.3.3.6, 1.3.99.-, 1.3.99.13), encoded by psyt:DSAG12_01122.
- (2E)-Decenoyl-CoA + FADH2 → Decanoyl-CoA + FAD in the cytosol. Decanoyl-CoA:(acceptor) 2,3-oxidoreductase (EC 1.3.3.6, 1.3.99.-, 1.3.99.13), encoded by psyt:DSAG12_01122.